# DNA replication - Shewanella baltica OS117
KEGG pathway sbs03030
Organism: Shewanella baltica OS117 (Prokaryotes > Bacteria > other Gammaproteobacteria > Shewanella)
The steps and any description are KEGG's general ones. This genome's genes are matched to them by orthology.
Only part of this genome's gene assignments is listed here.
Class: Genetic Information Processing > Replication and repair

Genes
* Sbal117_2785: DNA ligase (NAD(+)) [K01972; EC 6.5.1.2]
* Sbal117_3788: replicative DNA helicase [K02314; EC 5.6.2.3]
* Sbal117_1245: DNA primase [K02316; EC 2.7.7.101]
* Sbal117_0053: DNA polymerase I [K02335; EC 2.7.7.7]
* Sbal117_1574: DNA polymerase III, alpha subunit [K02337; EC 2.7.7.7]
* Sbal117_0003: DNA polymerase III, beta subunit [K02338; EC 2.7.7.7]
* Sbal117_3251: DNA polymerase III chi subunit HolC [K02339; EC 2.7.7.7]
* Sbal117_3408: DNA polymerase III, delta subunit [K02340; EC 2.7.7.7]
* Sbal117_2594: DNA polymerase III, delta prime subunit [K02341; EC 2.7.7.7]
* Sbal117_2117: DNA polymerase III, epsilon subunit [K02342; EC 2.7.7.7]
* Sbal117_2486: DNA polymerase III, epsilon subunit [K02342; EC 2.7.7.7]
* Sbal117_2773: Exonuclease RNase T and DNA polymerase III [K02342; EC 2.7.7.7]
* Sbal117_2711: DNA polymerase III, subunits gamma and tau [K02343; EC 2.7.7.7]
* Sbal117_2116: Ribonuclease H [K03469; EC 3.1.26.4]
* Sbal117_1573: Ribonuclease H [K03470; EC 3.1.26.4]
